SRR9220406.asm1 (Gibbons-Lab/2021_microbiome_course_data): Transport, Outer Membrane Porin (part 2 of 2)
Organism: an organism or community that the file does not name
283 reactions and 12 genes.
The model file names no subsystems; reactions are grouped by the subsystem or pathway that their identifiers have in BiGG, VMH, KEGG or MetaCyc, so a group may be only a fragment of its pathway.

- D-Glyceraldehyde [extracellular space] <-> D-Glyceraldehyde [periplasm]. Glyceraldehyde transport via diffusion (extracellular to periplasm), encoded by k141_101_148 or k141_139_347 or k141_152_131 or k141_197_58 or k141_21_85.
- Glycine betaine [extracellular space] <-> Glycine betaine [periplasm]. Glycine betaine transport via diffusion (extracellular to periplasm), encoded by k141_101_148 or k141_139_347 or k141_152_131 or k141_197_58 or k141_21_85.
- Glycerol 2-phosphate [extracellular space] <-> Glycerol 2-phosphate [periplasm]. Glycerol-2-phosphate transport via diffusion (extracellular to periplasm), encoded by k141_101_148 or k141_139_347 or k141_152_131 or k141_197_58 or k141_21_85.
- Glycerol 3-phosphate [extracellular space] <-> Glycerol 3-phosphate [periplasm]. Glycerol-3-phosphate transport via diffusion (extracellular to periplasm), encoded by k141_101_148 or k141_139_347 or k141_152_131 or k141_197_58 or k141_21_85.
- (R)-Glycerate [extracellular space] <-> (R)-Glycerate [periplasm]. D-glycerate transport via diffusion (extracellular to periplasm), encoded by k141_101_148 or k141_139_347 or k141_152_131 or k141_197_58 or k141_21_85.
- Glycolate [extracellular space] <-> Glycolate [periplasm]. Glycolate transport via diffusion (extracellular to periplasm), encoded by k141_101_148 or k141_139_347 or k141_152_131 or k141_197_58 or k141_21_85.
- Glycerol [extracellular space] <-> Glycerol [periplasm]. Glycerol transport via diffusion (extracellular to periplasm), encoded by k141_101_148 or k141_139_347 or k141_152_131 or k141_197_58 or k141_21_85.
- Glycine [extracellular space] <-> Glycine [periplasm]. Glycine transport via diffusion (extracellular to periplasm), encoded by k141_101_148 or k141_139_347 or k141_152_131 or k141_197_58 or k141_21_85.
- GMP [extracellular space] <-> GMP [periplasm]. GMP transport via diffusion (extracellular to periplasm), encoded by k141_101_148 or k141_139_347 or k141_152_131 or k141_197_58 or k141_21_85.
- Guanosine [extracellular space] <-> Guanosine [periplasm]. Guanosine transport via diffusion (extracellular to periplasm), encoded by k141_101_148 or k141_139_347 or k141_152_131 or k141_197_58 or k141_21_85.
- Reduced glutathione [extracellular space] <-> Reduced glutathione [periplasm]. Glutathione transport via diffusion (extracellular to periplasm), encoded by k141_101_148 or k141_139_347 or k141_152_131 or k141_197_58 or k141_21_85.
- GTP [extracellular space] <-> GTP [periplasm]. GTP transport via diffusion (extracellular to periplasm), encoded by k141_101_148 or k141_139_347 or k141_152_131 or k141_197_58 or k141_21_85.
- Hydrogen peroxide [extracellular space] <-> Hydrogen peroxide [periplasm]. Hydrogen peroxide transport via diffusion (external), encoded by k141_101_148 or k141_139_347 or k141_152_131 or k141_197_58 or k141_21_85 (can also be spontaneous).
- H2O [extracellular space] <-> H2O [periplasm]. H2O transport via diffusion (extracellular to periplasm), encoded by k141_101_148 or k141_139_347 or k141_152_131 or k141_157_110 or k141_197_58 or k141_21_85 or k141_92_4 (can also be spontaneous).
- Hydrogen sulfide [extracellular space] <-> Hydrogen sulfide [periplasm]. H2s transport via diffusion (extracellular to periplasm), encoded by k141_101_148 or k141_139_347 or k141_152_131 or k141_197_58 or k141_21_85.
- Hydrogen [extracellular space] <-> Hydrogen [periplasm]. Hydrogen transport via diffusion (extracellular to periplasm), encoded by k141_101_148 or k141_139_347 or k141_152_131 or k141_197_58 or k141_21_85 or (k141_157_95 and k141_81_100).
- 3-hydroxycinnamic acid [extracellular space] <-> 3-hydroxycinnamic acid [periplasm]. 3-hydroxycinnamic acid transport via diffusion (extracellular to periplasm), encoded by k141_101_148 or k141_139_347 or k141_152_131 or k141_197_58 or k141_21_85.
- Mercury charged 2 [extracellular space] <-> Mercury charged 2 [periplasm]. Mercury (Hg+2) transport via diffusion (extracellular to periplasm), encoded by k141_101_148 or k141_139_347 or k141_152_131 or k141_197_58 or k141_21_85.
- L-Histidine [extracellular space] <-> L-Histidine [periplasm]. L-histidine transport via diffusion (extracellular to periplasm), encoded by k141_101_148 or k141_139_347 or k141_152_131 or k141_197_58 or k141_21_85.
- L-Homoserine [extracellular space] <-> L-Homoserine [periplasm]. L-homoserine transport via diffusion (extracellular to periplasm), encoded by k141_101_148 or k141_139_347 or k141_152_131 or k141_197_58 or k141_21_85.
- 3-(3-hydroxy-phenyl)propionate [extracellular space] <-> 3-(3-hydroxy-phenyl)propionate [periplasm]. 3-(3-hydroxyphenyl)propionate transport via diffusion (extracellular to periplasm), encoded by k141_101_148 or k141_139_347 or k141_152_131 or k141_197_58 or k141_21_85.
- Hexanoate (n-C6:0) [extracellular space] <-> Hexanoate (n-C6:0) [periplasm]. Hexanoate transport via diffusion (extracellular to periplasm), encoded by k141_101_148 or k141_139_347 or k141_152_131 or k141_197_58 or k141_21_85.
- Hypoxanthine [extracellular space] <-> Hypoxanthine [periplasm]. Hypoxanthine transport via diffusion (extracellular to periplasm), encoded by k141_101_148 or k141_139_347 or k141_152_131 or k141_197_58 or k141_21_85.
- H+ [extracellular space] <-> H+ [periplasm]. Proton transport via diffusion (extracellular to periplasm), encoded by k141_101_148 or k141_139_347 or k141_152_131 or k141_197_58 or k141_21_85.
- Isocitrate [extracellular space] <-> Isocitrate [periplasm]. Citrate transport via diffusion extracellular to periplasm, encoded by k141_101_148 or k141_152_131 or k141_197_58 or k141_21_85.
- L-Idonate [extracellular space] <-> L-Idonate [periplasm]. L-idonate transport via diffusion (extracellular to periplasm), encoded by k141_101_148 or k141_139_347 or k141_152_131 or k141_197_58 or k141_21_85.
- L-Isoleucine [extracellular space] <-> L-Isoleucine [periplasm]. L-isoleucine transport via diffusion (extracellular to periplasm), encoded by k141_101_148 or k141_139_347 or k141_152_131 or k141_197_58 or k141_21_85.
- IMP [extracellular space] <-> IMP [periplasm]. IMP transport via diffusion (extracellular to periplasm), encoded by k141_101_148 or k141_139_347 or k141_152_131 or k141_197_58 or k141_21_85.
- Indole [extracellular space] <-> Indole [periplasm]. Indole transport via diffusion (extracellular to periplasm), encoded by k141_101_148 or k141_139_347 or k141_152_131 or k141_197_58 or k141_21_85.
- Myo-Inositol [extracellular space] <-> Myo-Inositol [periplasm]. Inositol transport via diffusion (extracellular to periplasm), encoded by k141_101_148 or k141_139_347 or k141_152_131 or k141_197_58 or k141_21_85.
- Isethionic acid [extracellular space] <-> Isethionic acid [periplasm]. Isethionate transport via diffusion (extracellular to periplasm), encoded by k141_101_148 or k141_139_347 or k141_152_131 or k141_197_58 or k141_21_85.
- Potassium [extracellular space] <-> Potassium [periplasm]. Potassium transport via diffusion (extracellular to periplasm), encoded by k141_101_148 or k141_139_347 or k141_152_131 or k141_197_58 or k141_21_85.
- L-alanine-D-glutamate [extracellular space] <-> L-alanine-D-glutamate [periplasm]. L-alanyl-D-glutamate transport via diffusion (extracellular to periplasm), encoded by k141_101_148 or k141_152_131 or k141_197_58 or k141_21_85.
- L-alanine-L-glutamate [extracellular space] <-> L-alanine-L-glutamate [periplasm]. L-alanyl-L-glutamate transport via diffusion (extracellular to periplasm), encoded by k141_101_148 or k141_152_131 or k141_197_58 or k141_21_85.
- Lactose [extracellular space] <-> Lactose [periplasm]. Lactose transport via diffusion (extracellular to periplasm), encoded by k141_101_148 or k141_139_347 or k141_152_131 or k141_197_58 or k141_21_85.
- L-Leucine [extracellular space] <-> L-Leucine [periplasm]. L-leucine transport via diffusion (extracellular to periplasm), encoded by k141_101_148 or k141_139_347 or k141_152_131 or k141_197_58 or k141_21_85.
- Lipoate [extracellular space] <-> Lipoate [periplasm]. Lipoate transport via diffusion (extracellular to periplasm), encoded by k141_101_148 or k141_152_131 or k141_197_58 or k141_21_85.
- L-Lysine [extracellular space] <-> L-Lysine [periplasm]. L-lysine transport via diffusion (extracellular to periplasm), encoded by k141_101_148 or k141_139_347 or k141_152_131 or k141_197_58 or k141_21_85.
- L-Lyxose [extracellular space] <-> L-Lyxose [periplasm]. L-Lyxose transport via diffusion (extracellular to periplasm), encoded by k141_101_148 or k141_139_347 or k141_152_131 or k141_197_58 or k141_21_85.
- L-Lactate [extracellular space] <-> L-Lactate [periplasm]. L-lactate transport via diffusion (extracellular to periplasm), encoded by k141_101_148 or k141_139_347 or k141_152_131 or k141_197_58 or k141_21_85.
- D-Malate [extracellular space] <-> D-Malate [periplasm]. D-Malate transport via diffusion (extracellular to periplasm), encoded by k141_101_148 or k141_139_347 or k141_152_131 or k141_197_58 or k141_21_85.
- L-Malate [extracellular space] <-> L-Malate [periplasm]. Malate transport via diffusion (extracellular to periplasm), encoded by k141_101_148 or k141_139_347 or k141_152_131 or k141_197_58 or k141_21_85.
- D-Mannose 6-phosphate [extracellular space] <-> D-Mannose 6-phosphate [periplasm]. Mannose 6-phosphate transport via diffusion (extracellular to periplasm), encoded by k141_101_148 or k141_139_347 or k141_152_131 or k141_197_58 or k141_21_85.
- 2(alpha-D-Mannosyl)-D-glycerate [extracellular space] <-> 2(alpha-D-Mannosyl)-D-glycerate [periplasm]. 2-O-alpha-mannosyl-D-glycerate transport via diffusion (extracellular to periplasm), encoded by k141_101_148 or k141_139_347 or k141_152_131 or k141_197_58 or k141_21_85.
- D-Mannose [extracellular space] <-> D-Mannose [periplasm]. D-mannose transport via diffusion (extracellular to periplasm), encoded by k141_101_148 or k141_139_347 or k141_152_131 or k141_197_58 or k141_21_85.
- Melibiose [extracellular space] <-> Melibiose [periplasm]. Melibiose transport via diffusion (extracellular to periplasm), encoded by k141_101_148 or k141_139_347 or k141_152_131 or k141_197_58 or k141_21_85.
- Methanol [extracellular space] <-> Methanol [periplasm]. Methanol transport via diffusion (extracellular to periplasm), encoded by k141_101_148 or k141_152_131 or k141_197_58 or k141_21_85 (can also be spontaneous).
- D-Methionine [extracellular space] <-> D-Methionine [periplasm]. D-methionine transport via diffusion (extracellular to periplasm), encoded by k141_101_148 or k141_139_347 or k141_152_131 or k141_197_58 or k141_21_85.
- L-Methionine Sulfoxide [extracellular space] <-> L-Methionine Sulfoxide [periplasm]. L-methionine S-oxide diffusion (extracellular), encoded by k141_101_148 or k141_139_347 or k141_152_131 or k141_197_58 or k141_21_85.
- L-methionine-R-sulfoxide [extracellular space] <-> L-methionine-R-sulfoxide [periplasm]. L-methionine R-oxide diffusion (extracellular), encoded by k141_101_148 or k141_139_347 or k141_152_131 or k141_197_58 or k141_21_85.
- L-Methionine [extracellular space] <-> L-Methionine [periplasm]. L-methionine transport via diffusion (extracellular to periplasm), encoded by k141_101_148 or k141_139_347 or k141_152_131 or k141_197_58 or k141_21_85.
- Magnesium [extracellular space] <-> Magnesium [periplasm]. Magnesium (Mg+2) transport via diffusion (extracellular to periplasm), encoded by k141_101_148 or k141_139_347 or k141_152_131 or k141_197_58 or k141_21_85.
- S-Methyl-L-methionine [extracellular space] <-> S-Methyl-L-methionine [periplasm]. S-methyl-L-methionine transport via diffusion (extracellular to periplasm), encoded by k141_101_148 or k141_139_347 or k141_152_131 or k141_197_58 or k141_21_85.
- D-Mannitol [extracellular space] <-> D-Mannitol [periplasm]. Mannitol transport via diffusion (extracellular to periplasm), encoded by k141_101_148 or k141_139_347 or k141_152_131 or k141_197_58 or k141_21_85.
- Manganese [extracellular space] <-> Manganese [periplasm]. Manganese (Mn+2) transport via diffusion (extracellular to periplasm), encoded by k141_101_148 or k141_139_347 or k141_152_131 or k141_197_58 or k141_21_85.
- Molybdate [extracellular space] <-> Molybdate [periplasm]. Molybdate transport via diffusion (extracellular to periplasm), encoded by k141_101_148 or k141_139_347 or k141_152_131 or k141_197_58 or k141_21_85.
- Methanesulfonate [extracellular space] <-> Methanesulfonate [periplasm]. Methanesulfonate transport via diffusion (extracellular to periplasm), encoded by k141_101_148 or k141_139_347 or k141_152_131 or k141_197_58 or k141_21_85.
- Nitrous oxide [extracellular space] <-> Nitrous oxide [periplasm]. Nitrious oxide transport via diffusion (extracellular to periplasm), encoded by k141_101_148 or k141_139_347 or k141_152_131 or k141_197_58 or k141_21_85.
- Nicotinate [extracellular space] <-> Nicotinate [periplasm]. Nicotinic acid transport via diffusion (extracellular to periplasm), encoded by k141_101_148 or k141_139_347 or k141_152_131 or k141_197_58 or k141_21_85.
- Sodium [extracellular space] <-> Sodium [periplasm]. Sodium transport via diffusion (extracellular to periplasm), encoded by k141_101_148 or k141_139_347 or k141_152_131 or k141_197_58 or k141_21_85.
- Ammonium [extracellular space] <-> Ammonium [periplasm]. Ammonia transport via diffusion (extracellular to periplasm), encoded by k141_101_148 or k141_139_347 or k141_152_131 or k141_197_58 or k141_21_85 (can also be spontaneous).
- Nickel [extracellular space] <-> Nickel [periplasm]. Nickel transport via diffusion (extracellular to periplasm), encoded by k141_101_148 or k141_139_347 or k141_152_131 or k141_197_58 or k141_21_85.
- NMN [extracellular space] <-> NMN [periplasm]. NMN transport via diffusion (extracellular to periplasm), encoded by k141_101_148 or k141_139_347 or k141_152_131 or k141_197_58 or k141_21_85.
- Nitrite [extracellular space] <-> Nitrite [periplasm]. Nitrite transport via diffusion (extracellular to periplasm), encoded by k141_101_148 or k141_139_347 or k141_152_131 or k141_197_58 or k141_21_85.
- Nitrate [extracellular space] <-> Nitrate [periplasm]. Nitrate transport via diffusion (extracellular to periplasm), encoded by k141_101_148 or k141_139_347 or k141_152_131 or k141_197_58 or k141_21_85.
- Nitric oxide [extracellular space] <-> Nitric oxide [periplasm]. Nitric oxide transport via diffusion (extracellular to periplasm), encoded by k141_101_148 or k141_139_347 or k141_152_131 or k141_197_58 or k141_21_85.
- Superoxide anion [extracellular space] <-> Superoxide anion [periplasm]. Superoxide anion transport via diffusion (extracellular to periplasm), encoded by k141_101_148 or k141_139_347 or k141_152_131 or k141_197_58 or k141_21_85.
- O2 [extracellular space] <-> O2 [periplasm]. Oxygen transport via diffusion (extracellular to periplasm), encoded by k141_101_148 or k141_139_347 or k141_152_131 or k141_197_58 or k141_21_85 (can also be spontaneous).
- Oxaloacetate [extracellular space] <-> Oxaloacetate [periplasm]. Oxaloacetate transport via diffusion extracellular to periplasm (EC 5.3.2.2), encoded by k141_101_148 or k141_152_131 or k141_197_58 or k141_21_85.
- Octanoate (n-C8:0) [extracellular space] <-> Octanoate (n-C8:0) [periplasm]. Octanoate transport via diffusion (extracellular to periplasm), encoded by k141_101_148 or k141_139_347 or k141_152_131 or k141_197_58 or k141_21_85.
- Ornithine [extracellular space] <-> Ornithine [periplasm]. Ornithine transport via diffusion (extracellular to periplasm), encoded by k141_101_148 or k141_139_347 or k141_152_131 or k141_197_58 or k141_21_85.
- Orotate [extracellular space] <-> Orotate [periplasm]. Orotate transport via diffusion (extracellular to periplasm), encoded by k141_101_148 or k141_139_347 or k141_152_131 or k141_197_58 or k141_21_85.
- Phenylacetaldehyde [extracellular space] <-> Phenylacetaldehyde [periplasm]. Phenethylacetaldehyde transport via diffusion (extracellular to periplasm), encoded by k141_101_148 or k141_139_347 or k141_152_131 or k141_197_58 or k141_21_85.
- Phenethylamine [extracellular space] <-> Phenethylamine [periplasm]. Phenethylamine transport via diffusion (extracellular to periplasm), encoded by k141_101_148 or k141_139_347 or k141_152_131 or k141_197_58 or k141_21_85.
- Phosphoenolpyruvate [extracellular space] <-> Phosphoenolpyruvate [periplasm]. Phosphoenolpyruvate transport via diffusion extracellular to periplasm, encoded by k141_101_148 or k141_152_131 or k141_197_58 or k141_21_85.
- L-Phenylalanine [extracellular space] <-> L-Phenylalanine [periplasm]. L-phenylalanine transport via diffusion (extracellular to periplasm), encoded by k141_101_148 or k141_139_347 or k141_152_131 or k141_197_58 or k141_21_85.
- Phosphate [extracellular space] <-> Phosphate [periplasm]. Phosphate transport via diffusion (extracellular to periplasm), encoded by k141_101_148 or k141_139_347 or k141_152_131 or k141_197_58 or k141_21_85.
- (R)-Pantothenate [extracellular space] <-> (R)-Pantothenate [periplasm]. Pantothenate transport via diffusion (extracellular to periplasm), encoded by k141_101_148 or k141_139_347 or k141_152_131 or k141_197_58 or k141_21_85.
- Propanal [extracellular space] <-> Propanal [periplasm]. Propanal transport via diffusion (extracellular to periplasm), encoded by k141_101_148 or k141_139_347 or k141_152_131 or k141_197_58 or k141_21_85.
- Propionate (n-C3:0) [extracellular space] <-> Propionate (n-C3:0) [periplasm]. Propionate transport via diffusion, encoded by k141_101_148 or k141_139_347 or k141_152_131 or k141_197_58 or k141_21_85.
- Phenylpropanoate [extracellular space] <-> Phenylpropanoate [periplasm]. 3-phenylpropionate transport via diffusion (extracellular to periplasm), encoded by k141_101_148 or k141_139_347 or k141_152_131 or k141_197_58 or k141_21_85.
- Phosphonate [extracellular space] <-> Phosphonate [periplasm]. Phosphonate transport via diffusion (extracellular to periplasm), encoded by k141_101_148 or k141_139_347 or k141_152_131 or k141_197_58 or k141_21_85.
- L-Prolinylglycine [extracellular space] <-> L-Prolinylglycine [periplasm]. L-Prolinylglycine transport via diffusion (extracellular to periplasm), encoded by k141_101_148 or k141_139_347 or k141_152_131 or k141_197_58 or k141_21_85.
- L-Proline [extracellular space] <-> L-Proline [periplasm]. L-proline transport via diffusion (extracellular to periplasm), encoded by k141_101_148 or k141_139_347 or k141_152_131 or k141_197_58 or k141_21_85.
- O-Phospho-L-serine [extracellular space] <-> O-Phospho-L-serine [periplasm]. Phospho-L-serine transport via diffusion (extracellular to periplasm), encoded by k141_101_148 or k141_139_347 or k141_152_131 or k141_197_58 or k141_21_85.
- Pseudouridine [extracellular space] <-> Pseudouridine [periplasm]. Pseudouridine transport via diffusion (extracellular to periplasm), encoded by k141_101_148 or k141_152_131 or k141_197_58 or k141_21_85.
- Putrescine [extracellular space] <-> Putrescine [periplasm]. Putrescine transport via diffusion (extracellular to periplasm), encoded by k141_101_148 or k141_139_347 or k141_152_131 or k141_197_58 or k141_21_85.
- Pyridoxamine [extracellular space] <-> Pyridoxamine [periplasm]. Pyridoxamine transport via diffusion (extracellular), encoded by k141_101_148 or k141_152_131 or k141_197_58 or k141_21_85.
- Pyridoxine [extracellular space] <-> Pyridoxine [periplasm]. Pyridoxine transport via diffusion (extracellular), encoded by k141_101_148 or k141_152_131 or k141_197_58 or k141_21_85.
- Pyridoxal [extracellular space] <-> Pyridoxal [periplasm]. Pyridoxal transport via diffusion (extracellular), encoded by k141_101_148 or k141_152_131 or k141_197_58 or k141_21_85.
- Pyruvate [extracellular space] <-> Pyruvate [periplasm]. Pyruvate transport via diffusion (extracellular to periplasm), encoded by k141_101_148 or k141_139_347 or k141_152_131 or k141_197_58 or k141_21_85.
- Quinate [extracellular space] <-> Quinate [periplasm]. Quinate transport via diffusion (extracellular to periplasm), encoded by k141_101_148 or k141_152_131 or k141_197_58 or k141_21_85.
- Alpha-D-Ribose 5-phosphate [extracellular space] <-> Alpha-D-Ribose 5-phosphate [periplasm]. Ribose 5-phosphate transport via diffusion (extracellular to periplasm), encoded by k141_101_148 or k141_139_347 or k141_152_131 or k141_197_58 or k141_21_85.
- Raffinose [extracellular space] <-> Raffinose [periplasm]. Raffinose transport transport via diffusion extracellular to periplasm, encoded by k141_101_148 or k141_152_131 or k141_197_58 or k141_21_85.
- D-Ribose [extracellular space] <-> D-Ribose [periplasm]. Ribose transport via diffusion (extracellular to periplasm), encoded by k141_101_148 or k141_139_347 or k141_152_131 or k141_197_58 or k141_21_85.
- L-Rhamnose [extracellular space] <-> L-Rhamnose [periplasm]. L-rhamnose transport via diffusion (extracellular to periplasm), encoded by k141_101_148 or k141_139_347 or k141_152_131 or k141_197_58 or k141_21_85.
- D-Sorbitol [extracellular space] <-> D-Sorbitol [periplasm]. D-sorbitol transport via diffusion (extracellular to periplasm), encoded by k141_101_148 or k141_139_347 or k141_152_131 or k141_197_58 or k141_21_85.
- Selenate [extracellular space] <-> Selenate [periplasm]. Selenate transport via diffusion (extracellular to periplasm), encoded by k141_101_148 or k141_152_131 or k141_197_58 or k141_21_85.
- L-Serine [extracellular space] <-> L-Serine [periplasm]. L-serine transport via diffusion (extracellular to periplasm), encoded by k141_101_148 or k141_139_347 or k141_152_131 or k141_197_58 or k141_21_85.
- Shikimate [extracellular space] <-> Shikimate [periplasm]. Shikimate transport via diffusion (extracellular to periplasm), encoded by k141_101_148 or k141_139_347 or k141_152_131 or k141_197_58 or k141_21_85.
- Selenite [extracellular space] <-> Selenite [periplasm]. Selenite transport via diffusion (extracellular to periplasm), encoded by k141_101_148 or k141_152_131 or k141_197_58 or k141_21_85.
- Sulfite [extracellular space] <-> Sulfite [periplasm]. Sulfite transport via diffusion (extracellular to periplasm), encoded by k141_101_148 or k141_139_347 or k141_152_131 or k141_197_58 or k141_21_85.
- Sulfate [extracellular space] <-> Sulfate [periplasm]. Sulfate transport via diffusion (extracellular to periplasm), encoded by k141_101_148 or k141_139_347 or k141_152_131 or k141_197_58 or k141_21_85.
- Spermidine [extracellular space] <-> Spermidine [periplasm]. Spermidine transport via diffusion (extracellular to periplasm), encoded by k141_101_148 or k141_139_347 or k141_152_131 or k141_197_58 or k141_21_85.
- Succinate [extracellular space] <-> Succinate [periplasm]. Succinate transport via diffusion (extracellular to periplasm), encoded by k141_101_148 or k141_139_347 or k141_152_131 or k141_197_58 or k141_21_85.
- Sucrose [extracellular space] <-> Sucrose [periplasm]. Sucrose transport transport via diffusion (extracellular to periplasm), encoded by k141_101_148 or k141_152_131 or k141_197_58 or k141_21_85.
- Sucrose [periplasm] -> Sucrose [cytosol]. Sucrose transport via permease, encoded by k141_81_36.
- Sulfoacetate [extracellular space] <-> Sulfoacetate [periplasm]. Sulfoaceate transport via diffusion (extracellular to periplasm), encoded by k141_101_148 or k141_139_347 or k141_152_131 or k141_197_58 or k141_21_85.
- D-Tagatose [extracellular space] <-> D-Tagatose [periplasm]. D Tagatose transport via diffusion extracellular to periplasm, encoded by k141_101_148 or k141_152_131 or k141_197_58 or k141_21_85.
- D-tartrate [extracellular space] <-> D-tartrate [periplasm]. D-tartrate transport via diffusion (extracellular to periplasm), encoded by k141_101_148 or k141_152_131 or k141_197_58 or k141_21_85.
- L-tartrate [extracellular space] <-> L-tartrate [periplasm]. Tartrate transport via diffusion (extracellular to periplasm), encoded by k141_101_148 or k141_139_347 or k141_152_131 or k141_197_58 or k141_21_85.
- Taurine [extracellular space] <-> Taurine [periplasm]. Taurine transport via diffusion (extracellular to periplasm), encoded by k141_101_148 or k141_139_347 or k141_152_131 or k141_197_58 or k141_21_85.
- Thiocyanate [extracellular space] <-> Thiocyanate [periplasm]. Thiocyanate transport via diffusion (extracellular to periplasm), encoded by k141_101_148 or k141_139_347 or k141_152_131 or k141_197_58 or k141_21_85.
- Tetrathionate [extracellular space] <-> Tetrathionate [periplasm]. Tetrathionate transport via diffusion extracellular to periplasm, encoded by k141_101_148 or k141_152_131 or k141_197_58 or k141_21_85.
- Thymidine [extracellular space] <-> Thymidine [periplasm]. Thymidine transport via diffusion (extracellular to periplasm), encoded by k141_101_148 or k141_139_347 or k141_152_131 or k141_197_58 or k141_21_85.
- Thiamin [extracellular space] <-> Thiamin [periplasm]. Thiamine transport via diffusion (extracellular to periplasm), encoded by k141_101_148 or k141_139_347 or k141_152_131 or k141_197_58 or k141_21_85.
- L-Threonine O-3-phosphate [extracellular space] <-> L-Threonine O-3-phosphate [periplasm]. Phospho-L-threonine transport via diffusion (extracellular to periplasm), encoded by k141_101_148 or k141_139_347 or k141_152_131 or k141_197_58 or k141_21_85.
- L-Threonine [extracellular space] <-> L-Threonine [periplasm]. L-threonine transport via diffusion (extracellular to periplasm), encoded by k141_101_148 or k141_139_347 or k141_152_131 or k141_197_58 or k141_21_85.
- Thymine [extracellular space] <-> Thymine [periplasm]. Thymine transport via diffusion (extracellular to periplasm), encoded by k141_101_148 or k141_139_347 or k141_152_131 or k141_197_58 or k141_21_85.
- Trimethylamine N-oxide [extracellular space] <-> Trimethylamine N-oxide [periplasm]. Trimethylamine N-oxide transport via diffusion (extracellular to periplasm), encoded by k141_101_148 or k141_139_347 or k141_152_131 or k141_197_58 or k141_21_85.
- Trimethylamine [extracellular space] <-> Trimethylamine [periplasm]. Trimethylamine transport via diffusion (extracellular to periplasm), encoded by k141_101_148 or k141_139_347 or k141_152_131 or k141_197_58 or k141_21_85.
- Trehalose [extracellular space] <-> Trehalose [periplasm]. Trehalose transport via diffusion (extracellular to periplasm), encoded by k141_101_148 or k141_139_347 or k141_152_131 or k141_197_58 or k141_21_85.
- L-Tryptophan [extracellular space] <-> L-Tryptophan [periplasm]. L-tryptophan transport via diffusion (extracellular to periplasm), encoded by k141_101_148 or k141_139_347 or k141_152_131 or k141_197_58 or k141_21_85.
- Thiosulfate [extracellular space] <-> Thiosulfate [periplasm]. Thiosulfate transport via diffusion (extracellular to periplasm), encoded by k141_101_148 or k141_139_347 or k141_152_131 or k141_197_58 or k141_21_85.
- Tetracycline [extracellular space] <-> Tetracycline [periplasm]. Tetracycline transport via diffusion (extracellular to periplasm), encoded by k141_101_148 or k141_152_131 or k141_197_58 or k141_21_85.
- Tyramine [extracellular space] <-> Tyramine [periplasm]. Tyramine transport via diffusion (extracellular to periplasm), encoded by k141_101_148 or k141_139_347 or k141_152_131 or k141_197_58 or k141_21_85.
- Phosphotyrosine [extracellular space] <-> Phosphotyrosine [periplasm]. Phopho-L-tyrosine transport via diffusion (extracellular to periplasm), encoded by k141_101_148 or k141_139_347 or k141_152_131 or k141_197_58 or k141_21_85.
- L-Tyrosine [extracellular space] <-> L-Tyrosine [periplasm]. L-tyrosine transport via diffusion (extracellular to periplasm), encoded by k141_101_148 or k141_139_347 or k141_152_131 or k141_197_58 or k141_21_85.
- UDP-N-acetyl-D-glucosamine [extracellular space] <-> UDP-N-acetyl-D-glucosamine [periplasm]. UDP-N-acetyl-D-glucosamine transport via diffusion (extracellular to periplasm), encoded by k141_101_148 or k141_139_347 or k141_152_131 or k141_197_58 or k141_21_85.
- UDP-N-acetyl-D-galactosamine [extracellular space] <-> UDP-N-acetyl-D-galactosamine [periplasm]. UDP-N-acetyl-D-galactosamine transport via diffusion (extracellular to periplasm), encoded by k141_101_148 or k141_139_347 or k141_152_131 or k141_197_58 or k141_21_85.
- UDPgalactose [extracellular space] <-> UDPgalactose [periplasm]. UDPgalactose transport via diffusion (extracellular to periplasm), encoded by k141_101_148 or k141_139_347 or k141_152_131 or k141_197_58 or k141_21_85.
- UDP-D-glucuronate [extracellular space] <-> UDP-D-glucuronate [periplasm]. UDP-D-glucuronate transport via diffusion (extracellular to periplasm), encoded by k141_101_148 or k141_139_347 or k141_152_131 or k141_197_58 or k141_21_85.
- UDPglucose [extracellular space] <-> UDPglucose [periplasm]. UDPglucose transport via diffusion (extracellular to periplasm), encoded by k141_101_148 or k141_139_347 or k141_152_131 or k141_197_58 or k141_21_85.
- UMP [extracellular space] <-> UMP [periplasm]. UMP transport via diffusion (extracellular to periplasm), encoded by k141_101_148 or k141_139_347 or k141_152_131 or k141_197_58 or k141_21_85.
- Urate [extracellular space] <-> Urate [periplasm]. Uric acid transport, encoded by k141_101_148 or k141_152_131 or k141_197_58 or k141_21_85.
- Uracil [extracellular space] <-> Uracil [periplasm]. Uracil transport via diffusion (extracellular to periplasm), encoded by k141_101_148 or k141_139_347 or k141_152_131 or k141_197_58 or k141_21_85.
- Urea [extracellular space] <-> Urea [periplasm]. Urea transport via diffusion (extracellular to periplasm), encoded by k141_101_148 or k141_139_347 or k141_152_131 or k141_197_58 or k141_21_85.
- L-Valine [extracellular space] <-> L-Valine [periplasm]. L-valine transport via diffusion (extracellular to periplasm), encoded by k141_101_148 or k141_139_347 or k141_152_131 or k141_197_58 or k141_21_85.
- Xanthine [extracellular space] <-> Xanthine [periplasm]. Xanthine transport via diffusion (extracellular to periplasm), encoded by k141_101_148 or k141_139_347 or k141_152_131 or k141_197_58 or k141_21_85.
- Xanthosine 5'-phosphate [extracellular space] <-> Xanthosine 5'-phosphate [periplasm]. XMP transport via diffusion (extracellular to periplasm), encoded by k141_101_148 or k141_139_347 or k141_152_131 or k141_197_58 or k141_21_85.
- Xanthosine [extracellular space] <-> Xanthosine [periplasm]. Xanthosine transport via diffusion (extracellular to periplasm), encoded by k141_101_148 or k141_139_347 or k141_152_131 or k141_197_58 or k141_21_85.
- L-Xylulose [extracellular space] <-> L-Xylulose [periplasm]. L-xylulose transport via diffusion (extracellular to periplasm), encoded by k141_101_148 or k141_139_347 or k141_152_131 or k141_197_58 or k141_21_85.
- D-Xylose [extracellular space] <-> D-Xylose [periplasm]. D-xylose transport via diffusion (extracellular to periplasm), encoded by k141_101_148 or k141_139_347 or k141_152_131 or k141_197_58 or k141_21_85.
- Zinc [extracellular space] <-> Zinc [periplasm]. Zinc (Zn+2) transport via diffusion (extracellular to periplasm), encoded by k141_101_148 or k141_139_347 or k141_152_131 or k141_197_58 or k141_21_85.